Pathway: Metabolic pathways - Atta colombica (part 5 of 8)
KEGG pathway acoc01100
Organism: Atta colombica (Eukaryotes > Animals > Insects > Hymenoptera)
Projected from a reference pathway through KEGG orthologs, so not all of it need apply to this organism.
Only part of this genome's gene assignments is listed here.

Further reactions:
- 7,8-Dihydroneopterin 3'-triphosphate <=> 6-Carboxy-5,6,7,8-tetrahydropterin. 7,8-Dihydroneopterin 3'-triphosphate + H2O <=> 6-Carboxy-5,6,7,8-tetrahydropterin + Acetaldehyde + Triphosphate (R09959, EC 4.1.2.50). Catalysed by 6-pyruvoyltetrahydropterin/6-carboxytetrahydropterin synthase: purple.
- Acetate <=> Acetyl-CoA. ATP + Acetate + CoA <=> AMP + Diphosphate + Acetyl-CoA (R00235, EC 6.2.1.1). Catalysed by acetyl-CoA synthetase: AcCoAS (108688959).
- 2-Oxo-3-hydroxy-4-phosphobutanoate <=> O-Phospho-4-hydroxy-L-threonine. O-Phospho-4-hydroxy-L-threonine + 2-Oxoglutarate <=> 2-Oxo-3-hydroxy-4-phosphobutanoate + L-Glutamate (R05085, EC 2.6.1.52). Catalysed by phosphoserine aminotransferase: 108689879.
- Pyridoxine phosphate <=> Pyridoxal phosphate. Pyridoxine phosphate + Oxygen <=> Hydrogen peroxide + Pyridoxal phosphate (R00278, EC 1.4.3.5). Catalysed by pyridoxamine 5'-phosphate oxidase: 108684744, 108690384.
- Thiamin monophosphate <=> Thiamine. Thiamin monophosphate + H2O <=> Thiamine + Orthophosphate (R02135, EC 3.1.3.1, 3.1.3.2). Catalysed by alkaline phosphatase: 108687864, Alp12, 108693569; low molecular weight phosphotyrosine protein phosphatase: 108686952, 108686984.
- Thiamine <=> Thiamin diphosphate. ATP + Thiamine <=> AMP + Thiamin diphosphate (R00619, EC 2.7.6.2). Catalysed by thiamine pyrophosphokinase: 108686190.
- L-Tryptophan <=> Tryptamine. L-Tryptophan <=> Tryptamine + CO2 (R00685, EC 4.1.1.105, 4.1.1.28). Catalysed by aromatic-L-amino-acid/L-tryptophan decarboxylase: 108684769, Ddc.
- [Protein]-L-serine + UDP-N-acetyl-D-galactosamine <=> Tn antigen. UDP-N-acetyl-D-galactosamine + [Protein]-L-serine <=> UDP + Tn antigen (R05907, EC 2.4.1.41). Catalysed by polypeptide N-acetylgalactosaminyltransferase: 108685525, 108685577, Pgant2 (108691161), Pgant35A (108691473), Pgant9 (108692410), 108692998, Pgant5 (108694680), Pgant7 (108695073).
- Tn antigen <=> Thomsen-Friedenreich antigen. UDP-D-galactose + Tn antigen <=> UDP + Thomsen-Friedenreich antigen (R05908, EC 2.4.1.122). Catalysed by glycoprotein-N-acetylgalactosamine 3-beta-galactosyltransferase: C1GalTA (108690977), 108695047.
- L-Threonine <=> 2-Oxobutanoate. L-Threonine <=> 2-Oxobutanoate + Ammonia (R00996, EC 4.3.1.19). Catalysed by threonine dehydratase: 108685562.
- L-Cystathionine <=> L-Cysteine. L-Cystathionine + H2O <=> L-Cysteine + Ammonia + 2-Oxobutanoate (R01001, EC 4.4.1.1). Catalysed by cystathionine gamma-lyase: Cth (108687986), 108688011.
- N-Acetylneuraminate 9-phosphate <=> N-Acetylneuraminate. N-Acetylneuraminate 9-phosphate + H2O <=> N-Acetylneuraminate + Orthophosphate (R01805, EC 3.1.3.29). Catalysed by N-acylneuraminate-9-phosphatase: 108692586.
- L-Tyrosine <=> Tyramine. L-Tyrosine <=> Tyramine + CO2 (R00736, EC 4.1.1.28). Catalysed by aromatic-L-amino-acid/L-tryptophan decarboxylase: 108684769, Ddc.
- Ammonia <=> L-Glutamine. ATP + L-Glutamate + Ammonia <=> ADP + Orthophosphate + L-Glutamine (R00253, EC 6.3.1.2). Catalysed by glutamine synthetase: Gs2 (108686810).
- (2R)-3-Sulfolactate <=> 3-Sulfopyruvate. (2R)-3-Sulfolactate + NAD+ <=> 3-Sulfopyruvate + NADH + H+ (R07136, EC 1.1.1.37). Catalysed by malate dehydrogenase: Mdh1; malate dehydrogenase: Mdh2.
- N-Acetylornithine <=> L-Ornithine. N-Acetylornithine + H2O <=> Acetate + L-Ornithine (R00669, EC 3.5.1.14). Catalysed by aminoacylase: 108688487.
- L-Aspartate <=> beta-Alanine. L-Aspartate <=> beta-Alanine + CO2 (R00489, EC 4.1.1.11, 4.1.1.15). Catalysed by glutamate decarboxylase: Gad1; sulfinoalanine decarboxylase / aspartate 1-decarboxylase: 108690035, 108690054, black (108694708).
- Acetoacetate <=> (R)-3-Hydroxybutanoate. (R)-3-Hydroxybutanoate + NAD+ <=> Acetoacetate + NADH + H+ (R01361, EC 1.1.1.30). Catalysed by 3-hydroxybutyrate dehydrogenase: 108689772.
- L-Serine <=> Pyruvate. L-Serine <=> Pyruvate + Ammonia (R00220, EC 4.3.1.19). Catalysed by threonine dehydratase: 108685562.
- Spermine <=> 3-Aminopropanal. Spermine + Oxygen + H2O <=> Spermidine + 3-Aminopropanal + Hydrogen peroxide (R09076, EC 1.5.3.16). Catalysed by spermine oxidase: 108684793, 108691816, 108694152.
- 3-Aminopropanal <=> beta-Alanine. 3-Aminopropanal + NAD+ + H2O <=> beta-Alanine + NADH + H+ (R00904, EC 1.2.1.3). Catalysed by aldehyde dehydrogenase (NAD+): 108685699, Aldh; aldehyde dehydrogenase family 7 member A1: Aldh7A1.
- N-Acetyl-alpha-D-galactosamine 1-phosphate <=> UDP-N-acetyl-D-galactosamine. UTP + N-Acetyl-alpha-D-galactosamine 1-phosphate <=> Diphosphate + UDP-N-acetyl-D-galactosamine (R10183, EC 2.7.7.83). Catalysed by UDP-N-acetylglucosamine/UDP-N-acetylgalactosamine diphosphorylase: mmy.
- Androstenedione <=> Testosterone. Testosterone + NAD+ <=> Androstenedione + NADH + H+ (R01836, EC 1.1.1.239). Catalysed by 17beta-estradiol 17-dehydrogenase / 3alpha(17beta)-hydroxysteroid dehydrogenase (NAD+) / 3-oxoacyl-[acyl-carrier protein] reductase alpha subunit: 108694641.
- Testosterone <=> Dihydrotestosterone. Dihydrotestosterone + NADP+ <=> Testosterone + NADPH + H+ (R02497, EC 1.3.1.22). Catalysed by 3-oxo-5-alpha-steroid 4-dehydrogenase 3 / polyprenol reductase: 108693975.
- N4-Acetylaminobutanal <=> 4-Acetamidobutanoate. N4-Acetylaminobutanal + NAD+ + H2O <=> 4-Acetamidobutanoate + NADH + H+ (R05050, EC 1.2.1.3). Catalysed by aldehyde dehydrogenase (NAD+): 108685699, Aldh; aldehyde dehydrogenase family 7 member A1: Aldh7A1.
- (S)-Malate <=> Pyruvate + CO2. (S)-Malate + NADP+ <=> Pyruvate + CO2 + NADPH + H+ (R00216, EC 1.1.1.40). Catalysed by malate dehydrogenase (oxaloacetate-decarboxylating)(NADP+): 108684530, Men (108689497).
- Sulfate <=> Adenylyl sulfate. ATP + Sulfate <=> Diphosphate + Adenylyl sulfate (R00529, EC 2.7.7.4). Catalysed by 3'-phosphoadenosine 5'-phosphosulfate synthase: 108689283, Papss (108691896).
- Adenylyl sulfate <=> 3'-Phosphoadenylyl sulfate. ATP + Adenylyl sulfate <=> ADP + 3'-Phosphoadenylyl sulfate (R00509, EC 2.7.1.25). Catalysed by 3'-phosphoadenosine 5'-phosphosulfate synthase: 108689283, Papss.
- 2,5-Dioxopentanoate <=> 2-Oxoglutarate. 2,5-Dioxopentanoate + NADP+ + H2O <=> 2-Oxoglutarate + NADPH + H+ (R00264, EC 1.2.1.3). Catalysed by aldehyde dehydrogenase (NAD+): 108685699, Aldh.
- Phenylpyruvate <=> L-Phenylalanine. L-Phenylalanine + 2-Oxoglutarate <=> Phenylpyruvate + L-Glutamate (R00694, EC 2.6.1.1, 2.6.1.5). Catalysed by tyrosine aminotransferase: Tat; aspartate aminotransferase, mitochondrial: Got2.
- L-Glutamate 5-semialdehyde <=> L-Glutamate. L-Glutamate 5-semialdehyde + NADP+ + H2O <=> L-Glutamate + NADPH + H+ (R13148, EC 1.2.1.88). Catalysed by 1-pyrroline-5-carboxylate dehydrogenase: P5CDh1 (108689557).
- Sarcosine <=> Glycine. Sarcosine + Tetrahydrofolate + Electron-transferring flavoprotein <=> Glycine + 5,10-Methylenetetrahydrofolate + Reduced electron-transferring flavoprotein (R00611, EC 1.5.8.3). Catalysed by sarcosine dehydrogenase: 108685724.
- UDP-glucuronate <=> UDP-D-xylose. UDP-glucuronate <=> UDP-D-xylose + CO2 (R01384, EC 4.1.1.35). Catalysed by UDP-glucuronate decarboxylase: Uxs (108687763).
- myo-Inositol <=> D-Glucuronate. myo-Inositol + Oxygen <=> D-Glucuronate + H2O (R01184, EC 1.13.99.1). Catalysed by inositol oxygenase: Miox (108684541).
- N-Acetyl-D-glucosamine <=> N-Acetyl-D-glucosamine 6-phosphate. ATP + N-Acetyl-D-glucosamine <=> ADP + N-Acetyl-D-glucosamine 6-phosphate (R01201, EC 2.7.1.59). Catalysed by N-acetylglucosamine kinase: Nagk (108684490).
- N-Acylsphingosine <=> Glucosylceramide. UDP-glucose + N-Acylsphingosine <=> UDP + Glucosylceramide (R01497, EC 2.4.1.80). Catalysed by ceramide glucosyltransferase: GlcT (108686372).
- Betaine aldehyde <=> Betaine. Betaine aldehyde + NAD+ + H2O <=> Betaine + NADH + 2 H+ (R02565, EC 1.2.1.8). Catalysed by aldehyde dehydrogenase family 7 member A1: Aldh7A1.
- Betaine aldehyde <=> Betaine. Betaine aldehyde + NADP+ + H2O <=> Betaine + NADPH + 2 H+ (R02566, EC 1.2.1.8). Catalysed by aldehyde dehydrogenase family 7 member A1: Aldh7A1.
- Lc3Cer <=> Lc4Cer. UDP-D-galactose + Lc3Cer <=> UDP + Lc4Cer (R06006, EC 2.4.1.86). Catalysed by beta-1,3-galactosyltransferase 1: 108690688.
- Hexadecanoic acid <=> Palmitoyl-CoA. ATP + Hexadecanoic acid + CoA <=> AMP + Palmitoyl-CoA + Diphosphate (R01280, EC 6.2.1.3). Catalysed by long-chain-fatty-acid---CoA ligase: 108685072, Acsl (108686112); long-chain-fatty-acid---CoA ligase: 108695012, 108695036, 108695110.
- Ubiquinone + NADH + H+ => Ubiquinol + NAD+. Ubiquinone + NADH + H+ + 4 H+ <=> Ubiquinol + NAD+ + 4 H+ (R11945, EC 7.1.1.2). Catalysed by NADH dehydrogenase (ubiquinone) Fe-S protein 1: ND-75 (108685522); NADH dehydrogenase (ubiquinone) Fe-S protein 2: ND-49 (108687988); NADH dehydrogenase (ubiquinone) Fe-S protein 3: ND-30 (108694370); NADH dehydrogenase (ubiquinone) Fe-S protein 7: 108690715; NADH dehydrogenase (ubiquinone) Fe-S protein 8: ND-23 (108692529); NADH dehydrogenase (ubiquinone) flavoprotein 1: ND-51 (108693466); NADH dehydrogenase (ubiquinone) flavoprotein 2: ND-24 (108690522).
- Ubiquinone + Succinate <=> Ubiquinol + Fumarate (R13223, EC 1.3.5.1). Catalysed by succinate dehydrogenase (ubiquinone) flavoprotein subunit: 108691772, SdhA; succinate dehydrogenase (ubiquinone) iron-sulfur subunit: 108689415, SdhB.
- D-Ribose 5-phosphate <=> 5-Phospho-alpha-D-ribose 1-diphosphate. ATP + D-Ribose 5-phosphate <=> AMP + 5-Phospho-alpha-D-ribose 1-diphosphate (R01049, EC 2.7.6.1). Catalysed by ribose-phosphate pyrophosphokinase: Prps (108690662).
- (Glc)3 (GlcNAc)2 (Man)9 (PP-Dol)1 + Protein asparagine <=> Dolichyl diphosphate + (Glc)3 (GlcNAc)2 (Man)9 (Asn)1. Protein asparagine + G00008 <=> Dolichyl diphosphate + G00009 (R05976, EC 2.4.99.18). Catalysed by dolichyl-diphosphooligosaccharide---protein glycosyltransferase subunit 4: 108688962; dolichyl-diphosphooligosaccharide---protein glycosyltransferase: Stt3B (108684864), Stt3A (108695023); dolichyl-diphosphooligosaccharide---protein glycosyltransferase subunit 1 (ribophorin I): Rpn1 (108694310); dolichyl-diphosphooligosaccharide---protein glycosyltransferase subunit 2 (ribophorin II): OstDelta (108694133); dolichyl-diphosphooligosaccharide---protein glycosyltransferase subunit DAD1/OST2: Dad1 (108694159); dolichyl-diphosphooligosaccharide---protein glycosyltransferase subunit DDOST/WBP1: Ost48 (108690281).
- ADP + Orthophosphate <=> ATP + H2O. ATP + H2O <=> ADP + Orthophosphate (R00086, EC 3.6.1.15). Catalysed by nucleoside-triphosphatase: 108692994.
- Malonyl-[acyl-carrier protein] + Hexadecanoyl-[acp] <=> 3-Oxostearoyl-[acp]. Hexadecanoyl-[acp] + Malonyl-[acyl-carrier protein] <=> 3-Oxostearoyl-[acp] + Acyl-carrier protein + CO2 (R07762, EC 2.3.1.179, 2.3.1.199). Catalysed by 3-oxoacyl-[acyl-carrier-protein] synthase II: 108689714; elongation of very long chain fatty acids protein 6: Baldspot (108690230).
- Tetradecanoyl-[acp] <=> Tetradecanoic acid. Tetradecanoyl-[acp] + H2O <=> Acyl-carrier protein + Tetradecanoic acid (R08159, EC 3.1.2.14). Catalysed by fatty acid synthase, animal type: FASN3, 108686308, 108687230, 108691722, 108691723, FASN1, 108694757.
- Hexadecanoyl-[acp] <=> Hexadecanoic acid. Hexadecanoyl-[acp] + H2O <=> Acyl-carrier protein + Hexadecanoic acid (R01706, EC 2.3.1.85). Catalysed by fatty acid synthase, animal type: FASN3, 108686308, 108687230, 108691722, 108691723, FASN1, 108694757.
- Hexadecanoic acid <=> Palmitoyl-CoA. Palmitoyl-CoA + H2O <=> CoA + Hexadecanoic acid (R01274, EC 3.1.2.22). Catalysed by palmitoyl-protein thioesterase: Ppt1 (108686796), Ppt2 (108689064).
- Palmitoyl-CoA + Retinol <=> CoA + Retinyl palmitate (R02367, EC 2.3.1.76). Catalysed by diacylglycerol O-acyltransferase 1: mdy.
- Retinol <=> Retinal. Retinol + NAD+ <=> Retinal + NADH + H+ (R02124, EC 1.1.1.1, 1.1.1.105). Catalysed by S-(hydroxymethyl)glutathione dehydrogenase / alcohol dehydrogenase: Fdh (108687936); all-trans-retinol dehydrogenase (NAD+): 108686954, 108688788, 108688789, 108688802, 108689871, firl (108694390).
- Links Retinol and Retinyl ester. Acyl-CoA + Retinol <=> CoA + Retinyl ester (R02366, EC 2.3.1.76). Catalysed by diacylglycerol O-acyltransferase 1: mdy.
- 11-cis-Retinol <=> 11-cis-Retinyl palmitate. Palmitoyl-CoA + 11-cis-Retinol <=> CoA + 11-cis-Retinyl palmitate (R08381, EC 2.3.1.76). Catalysed by diacylglycerol O-acyltransferase 1: mdy.
- Retinol <=> Retinal. Retinol + NADP+ <=> Retinal + NADPH + H+ (R08379, EC 1.1.1.300). Catalysed by dehydrogenase/reductase SDR family member 4: DHRS4 (108687449); retinol dehydrogenase 12: 108684907.
- Acetyl-CoA <=> Malonyl-CoA. Malonyl-CoA <=> Acetyl-CoA + CO2 (R00233, EC 4.1.1.9). Catalysed by malonyl-CoA decarboxylase: 108691640.
- Malonyl-CoA <=> Very-long-chain 3-oxoacyl-CoA. Very-long-chain acyl-CoA + Malonyl-CoA <=> Very-long-chain 3-oxoacyl-CoA + CO2 + CoA (R10825, EC 2.3.1.199). Catalysed by elongation of very long chain fatty acids protein 6: Baldspot; elongation of very long chain fatty acids protein 4: 108684245; elongation of very long chain fatty acids protein 7: 108686322, 108688038, 108693288, 108693290.
- Acetoacetyl-CoA <=> Acetoacetate. Succinyl-CoA + Acetoacetate <=> Succinate + Acetoacetyl-CoA (R00410, EC 2.8.3.5). Catalysed by 3-oxoacid CoA-transferase: SCOT (108688360).
- Cholesterol <=> 7-Dehydrocholesterol. Cholesterol + Oxygen + NADH + H+ <=> 7-Dehydrocholesterol + NAD+ + 2 H2O (R11007, EC 1.14.19.21). Catalysed by cholesterol 7-desaturase: 108690175.
- Cholesterol <=> 7-Dehydrocholesterol. Cholesterol + Oxygen + NADPH + H+ <=> 7-Dehydrocholesterol + NADP+ + 2 H2O (R11008, EC 1.14.19.21). Catalysed by cholesterol 7-desaturase: 108690175.
- Carnosine <=> beta-Alanyl-N(pi)-methyl-L-histidine. S-Adenosyl-L-methionine + Carnosine <=> S-Adenosyl-L-homocysteine + beta-Alanyl-N(pi)-methyl-L-histidine (R02144, EC 2.1.1.22). Catalysed by carnosine N-methyltransferase: 108694097.
- beta-Alanine <=> Carnosine. Carnosine + H2O <=> beta-Alanine + L-Histidine (R01166, EC 3.4.13.18). Catalysed by cytosolic nonspecific dipeptidase: Cndp2 (108686049).
- 3-Oxopropanoate <=> beta-Alanine. beta-Alanine + 2-Oxoglutarate <=> 3-Oxopropanoate + L-Glutamate (R00908, EC 2.6.1.19). Catalysed by 4-aminobutyrate aminotransferase / (S)-3-amino-2-methylpropionate transaminase: 108693078.
- Propanoyl-CoA <=> 2-Methylacetoacetyl-CoA. Propanoyl-CoA + Acetyl-CoA <=> CoA + 2-Methylacetoacetyl-CoA (R00927, EC 2.3.1.16). Catalysed by acetyl-CoA acyltransferase 2: yip2; acetyl-CoA acyltransferase: Mtpbeta.
- Propanoyl-CoA <=> Enzyme N6-(S-propyldihydrolipoyl)lysine. Propanoyl-CoA + Enzyme N6-(dihydrolipoyl)lysine <=> CoA + Enzyme N6-(S-propyldihydrolipoyl)lysine (R10998, EC 2.3.1.168). Catalysed by 2-oxoisovalerate dehydrogenase E2 component (dihydrolipoyl transacylase): Dbct.
- L-Glutamate <=> L-Glutamine. L-Glutamine + H2O <=> L-Glutamate + Ammonia (R00256, EC 3.5.1.2, 6.3.5.5). Catalysed by glutaminase: GLS (108694254); carbamoyl-phosphate synthase / aspartate carbamoyltransferase / dihydroorotase: rudimentary.
- 2-Oxoglutaramate <=> 2-Oxoglutarate. 2-Oxoglutaramate + H2O <=> 2-Oxoglutarate + Ammonia (R00269, EC 3.5.1.3). Catalysed by omega-amidase: 108691424.
- 2-Oxoglutarate <=> L-Glutamate. 2 L-Glutamate + NAD+ <=> L-Glutamine + 2-Oxoglutarate + NADH + H+ (R00093, EC 1.4.1.14). Catalysed by glutamate synthase (NADH): 108692982.
- L-Glutamate <=> (S)-1-Pyrroline-5-carboxylate. (S)-1-Pyrroline-5-carboxylate + NAD+ + 2 H2O <=> L-Glutamate + NADH + H+ (R00707, EC 1.2.1.88). Catalysed by 1-pyrroline-5-carboxylate dehydrogenase: P5CDh1.
- Glyoxylate <=> Glycolate. Glycolate + NADP+ <=> Glyoxylate + NADPH + H+ (R00465, EC 1.1.1.79). Catalysed by glyoxylate/hydroxypyruvate reductase: 108687733, 108692003.
- (4R)-4-Hydroxy-2-oxoglutarate <=> L-erythro-4-Hydroxyglutamate. L-erythro-4-Hydroxyglutamate + 2-Oxoglutarate <=> (4R)-4-Hydroxy-2-oxoglutarate + L-Glutamate (R05052, EC 2.6.1.1). Catalysed by aspartate aminotransferase, mitochondrial: Got2.
- L-erythro-4-Hydroxyglutamate <=> L-1-Pyrroline-3-hydroxy-5-carboxylate. L-1-Pyrroline-3-hydroxy-5-carboxylate + NAD+ + 2 H2O <=> L-erythro-4-Hydroxyglutamate + NADH + H+ (R04444, EC 1.2.1.88). Catalysed by 1-pyrroline-5-carboxylate dehydrogenase: P5CDh1.
- L-erythro-4-Hydroxyglutamate <=> L-1-Pyrroline-3-hydroxy-5-carboxylate. L-1-Pyrroline-3-hydroxy-5-carboxylate + NADP+ + 2 H2O <=> L-erythro-4-Hydroxyglutamate + NADPH + H+ (R04445, EC 1.2.1.88). Catalysed by 1-pyrroline-5-carboxylate dehydrogenase: P5CDh1.
- L-erythro-4-Hydroxyglutamate <=> L-4-Hydroxyglutamate semialdehyde. L-erythro-4-Hydroxyglutamate + NADH + H+ <=> L-4-Hydroxyglutamate semialdehyde + NAD+ + H2O (R05051, EC 1.2.1.88). Catalysed by 1-pyrroline-5-carboxylate dehydrogenase: P5CDh1.
- Pyridoxine <=> Pyridoxine phosphate. ATP + Pyridoxine <=> ADP + Pyridoxine phosphate (R01909, EC 2.7.1.35). Catalysed by pyridoxine kinase: Pdxk (108689723).
- Pyridoxine <=> Pyridoxine phosphate. Pyridoxine + Orthophosphate <=> Pyridoxine phosphate + H2O (R01911, EC 3.1.3.74). Catalysed by pyridoxal phosphate phosphatase PHOSPHO2: 108691584.
- Glycine <=> L-2-Amino-3-oxobutanoic acid. Acetyl-CoA + Glycine <=> CoA + L-2-Amino-3-oxobutanoic acid (R00371, EC 2.3.1.29). Catalysed by glycine C-acetyltransferase: Gcat (108687396).
- Glycine <=> L-Threonine. L-Threonine <=> Glycine + Acetaldehyde (R00751, EC 4.1.2.48). Catalysed by threonine aldolase: 108685686.
- L-Threonine <=> L-2-Amino-3-oxobutanoic acid. L-Threonine + NAD+ <=> L-2-Amino-3-oxobutanoic acid + NADH + H+ (R01465, EC 1.1.1.103). Catalysed by threonine 3-dehydrogenase: Tdh (108690361).
- D-Aspartate <=> Oxaloacetate. D-Aspartate + H2O + Oxygen <=> Oxaloacetate + Ammonia + Hydrogen peroxide (R00359, EC 1.4.3.1). Catalysed by D-aspartate oxidase: Daao1 (108689272).
- Acetate <=> Acetyl adenylate. ATP + Acetate <=> Diphosphate + Acetyl adenylate (R00316, EC 6.2.1.1). Catalysed by acetyl-CoA synthetase: AcCoAS.
- Acetyl adenylate <=> Acetyl-CoA. Acetyl adenylate + CoA <=> AMP + Acetyl-CoA (R00236, EC 6.2.1.1). Catalysed by acetyl-CoA synthetase: AcCoAS.
- Acetaldehyde <=> Acetate. Acetaldehyde + NAD+ + H2O <=> Acetate + NADH + H+ (R00710, EC 1.2.1.3). Catalysed by aldehyde dehydrogenase (NAD+): 108685699, Aldh; aldehyde dehydrogenase family 7 member A1: Aldh7A1.
- Acetyl phosphate <=> Acetate. Acetyl phosphate + H2O <=> Acetate + Orthophosphate (R00317, EC 3.6.1.7). Catalysed by acylphosphatase: 108688207, 108690232.
- Pyruvate <=> Acetyl-CoA. Pyruvate + CoA + NAD+ <=> Acetyl-CoA + CO2 + NADH + H+ (R00209, EC 1.2.1.104). Catalysed by pyruvate dehydrogenase E1 component subunit alpha: 108692588; pyruvate dehydrogenase E1 component subunit beta: Pdhb (108687861), 108691217; dihydrolipoyl dehydrogenase: 108693443; pyruvate dehydrogenase E2 component (dihydrolipoyllysine-residue acetyltransferase): 108684591, muc (108686936).
- Pyruvate <=> (S)-Lactate. (S)-Lactate + NAD+ <=> Pyruvate + NADH + H+ (R00703, EC 1.1.1.27). Catalysed by L-lactate dehydrogenase: 108686035.
- Pyruvate <=> L-Cysteine. L-Cysteine + H2O <=> Hydrogen sulfide + Pyruvate + Ammonia (R00782, EC 4.4.1.1, 4.4.1.13). Catalysed by kynurenine---oxoglutarate transaminase / cysteine-S-conjugate beta-lyase / glutamine---phenylpyruvate transaminase: Kyat; cystathionine gamma-lyase: Cth, 108688011.
- L-Cystine <=> Thiocysteine. L-Cystine + H2O <=> Pyruvate + Ammonia + Thiocysteine (R02408, EC 4.4.1.1, 4.4.1.13). Catalysed by kynurenine---oxoglutarate transaminase / cysteine-S-conjugate beta-lyase / glutamine---phenylpyruvate transaminase: Kyat; cystathionine gamma-lyase: Cth, 108688011.
- L-Cysteate <=> 3-Sulfopyruvate. L-Cysteate + 2-Oxoglutarate <=> 3-Sulfopyruvate + L-Glutamate (R02433, EC 2.6.1.1). Catalysed by aspartate aminotransferase, mitochondrial: Got2.
- 3-Sulfinylpyruvate <=> 3-Sulfino-L-alanine. 3-Sulfino-L-alanine + 2-Oxoglutarate <=> 3-Sulfinylpyruvate + L-Glutamate (R02619, EC 2.6.1.1). Catalysed by aspartate aminotransferase, mitochondrial: Got2.
- 3-Sulfino-L-alanine <=> L-Cysteine. L-Cysteine + Oxygen <=> 3-Sulfino-L-alanine (R00893, EC 1.13.11.20). Catalysed by cysteine dioxygenase: 108686074.
- L-Cysteine + [Enzyme]-cysteine <=> [Enzyme]-S-sulfanylcysteine. [Enzyme]-cysteine + L-Cysteine <=> [Enzyme]-S-sulfanylcysteine + L-Alanine (R07460, EC 2.8.1.7). Catalysed by cysteine desulfurase: Nfs1 (108691257).
- 3-Sulfino-L-alanine <=> Hypotaurine. 3-Sulfino-L-alanine <=> Hypotaurine + CO2 (R02466, EC 4.1.1.15, 4.1.1.29). Catalysed by glutamate decarboxylase: Gad1; sulfinoalanine decarboxylase / aspartate 1-decarboxylase: 108690035, 108690054, black.
- Taurine <=> L-Cysteate. L-Cysteate <=> Taurine + CO2 (R01682, EC 4.1.1.15, 4.1.1.29). Catalysed by glutamate decarboxylase: Gad1; sulfinoalanine decarboxylase / aspartate 1-decarboxylase: 108690035, 108690054, black.
- Mercaptopyruvate <=> L-Cysteine. L-Cysteine + 2-Oxoglutarate <=> Mercaptopyruvate + Glutamate (R00896, EC 2.6.1.1). Catalysed by aspartate aminotransferase, mitochondrial: Got2.
- Phosphoenolpyruvate <=> Pyruvate. Nucleoside triphosphate + Pyruvate <=> NDP + Phosphoenolpyruvate (R02320, EC 2.7.1.40). Catalysed by pyruvate kinase: 108692024.
- 2-Oxoglutarate <=> Succinyl-CoA. 2-Oxoglutarate + CoA + NAD+ <=> Succinyl-CoA + CO2 + NADH + H+ (R08549, EC 1.2.1.105). Catalysed by 2-oxoglutarate dehydrogenase E1 component: Nc73EF; dihydrolipoyl dehydrogenase: 108693443; 2-oxoglutarate dehydrogenase E2 component (dihydrolipoamide succinyltransferase): 108690827.
- D-Glutamate <=> D-Glutamine. D-Glutamine + H2O <=> D-Glutamate + Ammonia (R01579, EC 3.5.1.2). Catalysed by glutaminase: GLS.
- 2-Methylpropanoyl-CoA <=> 2-Methylprop-2-enoyl-CoA. 2-Methylpropanoyl-CoA + Acceptor <=> 2-Methylprop-2-enoyl-CoA + Reduced acceptor (R02661, EC 1.3.8.1, 1.3.8.5, 1.3.8.7). Catalysed by butyryl-CoA dehydrogenase: Arc42; acyl-CoA dehydrogenase: Mcad; short-chain 2-methylacyl-CoA dehydrogenase: 108690178, 108695178.
- 2-Methylprop-2-enoyl-CoA <=> (S)-3-Hydroxyisobutyryl-CoA. 2-Methylprop-2-enoyl-CoA + H2O <=> (S)-3-Hydroxyisobutyryl-CoA (R04224, EC 4.2.1.17). Catalysed by enoyl-CoA hydratase: Echs1; enoyl-CoA hydratase / long-chain 3-hydroxyacyl-CoA dehydrogenase: Mtpalpha.
- (S)-3-Hydroxyisobutyryl-CoA <=> (S)-3-Hydroxyisobutyrate. (S)-3-Hydroxyisobutyryl-CoA + H2O <=> CoA + (S)-3-Hydroxyisobutyrate (R05064, EC 3.1.2.4). Catalysed by 3-hydroxyisobutyryl-CoA hydrolase: 108686401, 108686402, 108690171.
- (S)-3-Hydroxyisobutyrate <=> (S)-Methylmalonate semialdehyde. (S)-3-Hydroxyisobutyrate + NAD+ <=> (S)-Methylmalonate semialdehyde + NADH + H+ (R05066, EC 1.1.1.31). Catalysed by 3-hydroxyisobutyrate/3-hydroxypropionate dehydrogenase: 108688821.
- (S)-Methylmalonate semialdehyde <=> Propanoyl-CoA. (S)-Methylmalonate semialdehyde + CoA + NAD+ <=> Propanoyl-CoA + CO2 + NADH + H+ (R00935, EC 1.2.1.27). Catalysed by malonate-semialdehyde dehydrogenase (acetylating) / methylmalonate-semialdehyde dehydrogenase: 108685989.
- (S)-Methylmalonate semialdehyde <=> Methylmalonate. (S)-Methylmalonate semialdehyde + NAD+ + H2O <=> Methylmalonate + NADH + H+ (R03869, EC 1.2.1.3). Catalysed by aldehyde dehydrogenase (NAD+): 108685699, Aldh; aldehyde dehydrogenase family 7 member A1: Aldh7A1.
- (S)-Methylmalonate semialdehyde <=> L-3-Aminoisobutanoate. L-3-Aminoisobutanoate + 2-Oxoglutarate <=> (S)-Methylmalonate semialdehyde + L-Glutamate (R04188, EC 2.6.1.22). Catalysed by 4-aminobutyrate aminotransferase / (S)-3-amino-2-methylpropionate transaminase: 108693078.
- 2-Methylpropanoyl-CoA <=> [Dihydrolipoyllysine-residue (2-methylpropanoyl)transferase] S-(2-methylpropanoyl)dihydrolipoyllysine. 2-Methylpropanoyl-CoA + Enzyme N6-(dihydrolipoyl)lysine <=> CoA + [Dihydrolipoyllysine-residue (2-methylpropanoyl)transferase] S-(2-methylpropanoyl)dihydrolipoyllysine (R02662, EC 2.3.1.168). Catalysed by 2-oxoisovalerate dehydrogenase E2 component (dihydrolipoyl transacylase): Dbct.
- (9Z,12Z,15Z)-Octadecatrienoic acid <=> Phosphatidylcholine. Phosphatidylcholine + H2O <=> 1-Acyl-sn-glycero-3-phosphocholine + (9Z,12Z,15Z)-Octadecatrienoic acid (R07859, EC 3.1.1.4). Catalysed by secretory phospholipase A2: 108685305, GXIVsPLA2 (108686207), 108687477, 108694142; phospholipase B1, membrane-associated: 108687103; calcium-independent phospholipase A2: iPLA2-VIA (108693142).
- Phosphatidylcholine <=> Phosphatidate. Phosphatidylcholine + H2O <=> Phosphatidate + Choline (R01310, EC 3.1.4.4). Catalysed by phospholipase D1/2: Pld (108692883); phospholipase D3/4: 108694320.
- Phosphatidylcholine <=> Phosphatidylserine. Phosphatidylcholine + L-Serine <=> Phosphatidylserine + Choline (R07377). Catalysed by phosphatidylserine synthase 1: l(3)77CDf (108685342).
- Phenylpyruvate <=> 2-Hydroxyphenylacetate. Phenylpyruvate + Oxygen <=> 2-Hydroxyphenylacetate + CO2 (R01372, EC 1.13.11.27). Catalysed by 4-hydroxyphenylpyruvate dioxygenase: Hpd.
- L-Phenylalanine <=> Phenethylamine. L-Phenylalanine <=> Phenethylamine + CO2 (R00699, EC 4.1.1.28). Catalysed by aromatic-L-amino-acid/L-tryptophan decarboxylase: 108684769, Ddc.
- L-Phenylalanine <=> L-Tyrosine. Tetrahydrobiopterin + L-Phenylalanine + Oxygen <=> Dihydrobiopterin + L-Tyrosine + H2O (R01795, EC 1.14.16.1). Catalysed by phenylalanine-4-hydroxylase: Hn (108693917).
- Caffeate <=> Caffeoyl-CoA. ATP + Caffeate + CoA <=> AMP + Diphosphate + Caffeoyl-CoA (R01943, EC 6.2.1.12). Catalysed by 4-coumarate--CoA ligase: 108684770, 108686697, 108689035, 108694975.
- Ferulate <=> Feruloyl-CoA. ATP + Ferulate + CoA <=> AMP + Diphosphate + Feruloyl-CoA (R02194, EC 6.2.1.12). Catalysed by 4-coumarate--CoA ligase: 108684770, 108686697, 108689035, 108694975.
- Sinapate <=> Sinapoyl-CoA. ATP + Sinapate + CoA <=> AMP + Diphosphate + Sinapoyl-CoA (R02221, EC 6.2.1.12). Catalysed by 4-coumarate--CoA ligase: 108684770, 108686697, 108689035, 108694975.
- 5-Hydroxyferulic acid <=> 5-Hydroxyferuloyl-CoA. 5-Hydroxyferulic acid + CoA + ATP <=> 5-Hydroxyferuloyl-CoA + AMP + Diphosphate (R06583, EC 6.2.1.12). Catalysed by 4-coumarate--CoA ligase: 108684770, 108686697, 108689035, 108694975.
- 4-Coumaryl alcohol <=> p-Hydroxyphenyl lignin (R04007, EC 1.11.1.7). Catalysed by peroxidase: 108686449; peroxiredoxin 6: Prx6a (108689405).
- Coniferyl alcohol <=> Guaiacyl lignin (R02596, EC 1.11.1.7). Catalysed by peroxidase: 108686449; peroxiredoxin 6: Prx6a.
- Sinapyl alcohol <=> Syringyl lignin (R03919, EC 1.11.1.7). Catalysed by peroxidase: 108686449; peroxiredoxin 6: Prx6a.
- 2,3-Bisphospho-D-glycerate <=> 2-Phospho-D-glycerate. 2,3-Bisphospho-D-glycerate + H2O <=> 2-Phospho-D-glycerate + Orthophosphate (R09532, EC 3.1.3.80). Catalysed by multiple inositol-polyphosphate phosphatase / 2,3-bisphosphoglycerate 3-phosphatase: 108685440, 108690220, 108690236.
- D-Ribulose 5-phosphate <=> D-Ribulose. ATP + D-Ribulose <=> ADP + D-Ribulose 5-phosphate (R01526, EC 2.7.1.47). Catalysed by D-ribulokinase: 108686477.
- GMP <=> GDP. GDP + H2O <=> GMP + Orthophosphate (R00328, EC 3.6.1.6). Catalysed by ectonucleoside triphosphate diphosphohydrolase 5/6: 108693026; soluble calcium-activated nucleotidase 1: 108692128.
- GDP <=> GTP. GTP + Pyruvate <=> GDP + Phosphoenolpyruvate (R00430, EC 2.7.1.40). Catalysed by pyruvate kinase: 108692024.
- GTP <=> 3',5'-Cyclic GMP. GTP <=> 3',5'-Cyclic GMP + Diphosphate (R00434, EC 4.6.1.1, 4.6.1.2). Catalysed by adenylate cyclase: ACXD (108691268); guanylate cyclase, other: 108685513, Gyc88E (108689349), 108691978; adenylate cyclase 2: Adcy2 (108685575); adenylate cyclase 3: Ac3 (108691651); adenylate cyclase 5: 108688493; adenylate cyclase 8: Adcy8 (108691760); adenylate cyclase 9: Ac13E (108692980); adenylate cyclase 10: 108687879; guanylate cyclase soluble subunit alpha: Gycalpha99B (108686349); guanylate cyclase soluble subunit beta: Gycbeta100B (108686341); guanylate cyclase 2F: 108685589; atrial natriuretic peptide receptor 1: 108690029, 108690034.
- 3',5'-Cyclic GMP <=> GMP. 3',5'-Cyclic GMP + H2O <=> GMP (R01234, EC 3.1.4.17, 3.1.4.35). Catalysed by dual 3',5'-cyclic-AMP and -GMP phosphodiesterase 11: 108687079; calcium/calmodulin-dependent 3',5'-cyclic nucleotide phosphodiesterase: 108691692; retinal rod rhodopsin-sensitive cGMP 3',5'-cyclic phosphodiesterase subunit delta: PrBP (108684437); high affinity cGMP-specific 3',5'-cyclic phosphodiesterase 9: Pde9 (108688369); cGMP-specific 3',5'-cyclic phosphodiesterase, invertebrate: Pde6 (108684464).
- Xanthosine 5'-phosphate <=> Xanthosine. Xanthosine 5'-phosphate + H2O <=> Xanthosine + Orthophosphate (R02719, EC 3.1.3.5). Catalysed by 5'-nucleotidase: Nt5b; 5'-nucleotidase: 108690450.
- Xanthosine <=> Xanthine. Xanthosine + Orthophosphate <=> Xanthine + alpha-D-Ribose 1-phosphate (R02297, EC 2.4.2.1). Catalysed by purine-nucleoside phosphorylase: 108691759.
- 1,7-Dimethylxanthine <=> 1,7-Dimethyluric acid. 1,7-Dimethylxanthine + Oxygen + H2O <=> 1,7-Dimethyluric acid + Hydrogen peroxide (R07977, EC 1.17.3.2). Catalysed by xanthine dehydrogenase/oxidase: 108688829, 108688840, 108688846, ry.
- dGTP <=> dGMP. dGTP + H2O <=> dGMP + Diphosphate (R01855, EC 3.6.1.-). Catalysed by XTP/dITP diphosphohydrolase: 108690398.
- Deoxyguanosine <=> dGMP. ATP + Deoxyguanosine <=> ADP + dGMP (R01967, EC 2.7.1.145). Catalysed by deoxynucleoside kinase: dnk (108689658), 108693899.
- Deoxyguanosine <=> dGMP. dGMP + H2O <=> Deoxyguanosine + Orthophosphate (R01968, EC 3.1.3.5, 3.1.3.89). Catalysed by 5'-nucleotidase: Nt5b; 5'-deoxynucleotidase: 108689820; 5'-nucleotidase: 108690450.
- Deoxyguanosine <=> Guanine. Deoxyguanosine + Orthophosphate <=> Guanine + 2-Deoxy-D-ribose 1-phosphate (R01969, EC 2.4.2.1). Catalysed by purine-nucleoside phosphorylase: 108691759.
- Dihydrofolate <=> Folate. Dihydrofolate + NAD+ <=> Folate + NADH + H+ (R02235, EC 1.5.1.3). Catalysed by dihydrofolate reductase: Dhfr.
- Folate <=> Tetrahydrofolate. Tetrahydrofolate + 2 NAD+ <=> Folate + 2 NADH + 2 H+ (R00937, EC 1.5.1.3). Catalysed by dihydrofolate reductase: Dhfr.
- Tetrahydrofolate <=> 10-Formyltetrahydrofolate. 10-Formyltetrahydrofolate + NADP+ + H2O <=> Tetrahydrofolate + CO2 + NADPH + H+ (R00941, EC 1.5.1.6). Catalysed by formyltetrahydrofolate dehydrogenase: 108693639.
- Folinic acid <=> 5,10-Methenyltetrahydrofolate. ATP + Folinic acid + H+ <=> ADP + Orthophosphate + 5,10-Methenyltetrahydrofolate (R02301, EC 6.3.3.2). Catalysed by 5-formyltetrahydrofolate cyclo-ligase: Mthfs (108691588).
- Tetrahydrofolate <=> 10-Formyltetrahydrofolate. L-Methionyl-tRNA + 10-Formyltetrahydrofolate <=> Tetrahydrofolate + N-Formylmethionyl-tRNA (R03940, EC 2.1.2.9). Catalysed by methionyl-tRNA formyltransferase: 108694512.
- Tetrahydrofolate <=> 5,10-Methenyltetrahydrofolate. 5'-Phosphoribosylglycinamide + 5,10-Methenyltetrahydrofolate + H2O <=> 5'-Phosphoribosyl-N-formylglycinamide + Tetrahydrofolate (R04326, EC 2.1.2.2). Catalysed by phosphoribosylamine--glycine ligase / phosphoribosylglycinamide formyltransferase / phosphoribosylformylglycinamidine cyclo-ligase: Gart.
- Folate <=> Tetrahydrofolate. Tetrahydrofolate + 2 NADP+ <=> Folate + 2 NADPH + 2 H+ (R00940, EC 1.5.1.3). Catalysed by dihydrofolate reductase: Dhfr.
- Dihydrofolate <=> Folate. Dihydrofolate + NADP+ <=> Folate + NADPH + H+ (R02236, EC 1.5.1.3). Catalysed by dihydrofolate reductase: Dhfr.
- Methanethiol <=> Hydrogen sulfide. Methanethiol + Oxygen + H2O <=> Hydrogen sulfide + Formaldehyde + Hydrogen peroxide (R01851, EC 1.8.3.4). Catalysed by methanethiol oxidase: 108685186.
- AMP <=> Adenosine. ATP + Adenosine <=> ADP + AMP (R00185, EC 2.7.1.20). Catalysed by adenosine kinase: Adk2 (108686220), 108689554.
